Histidine metabolism in Homo sapiens
Subsystem of blankName (saracardoso/Metabolic_Models), a genome-scale metabolic model of Homo sapiens. It holds 15 reactions and 45 genes.

1. MAR04658, EC 2.1.2.5
   5-formiminotetrahydrofolate + glutamate → H+ + N-formimino-L-glutamate + THF  (cytosol)
   Genes: FTCD
   Evidence: PMID 10773664, 13672973, 14697341, 15272307, 7050870, 9677387 Closed in the default model.

2. Formation of homocarnosine, EC 6.3.2.11
   4-aminobutyrate + ATP + histidine → AMP + H+ + homocarnosine + PPi  (cytosol)
   Genes: CARNS1
   Evidence: PMID 448355, 487087 Closed in the default model.

3. Hydrolysis of homocarnosine, EC 3.4.13.18, 3.4.13.20
   H2O + homocarnosine → 4-aminobutyrate + histidine  (cytosol)
   Genes: CNDP2 or CNDP1
   Evidence: PMID 2334521, 4026801 Closed in the default model.

4. MAR04428, EC 4.1.1.22, 4.1.1.28
   H+ + histidine → CO2 + histamine  (cytosol)
   Genes: DDC or HDC
   Evidence: PMID 11513473, 6778871 Closed in the default model.

5. MAR04429, EC 2.1.1.8
   histamine + SAM → H+ + N-methylhistamine + SAH  (cytosol)
   Genes: HNMT

6. MAR04430, EC 1.4.3.4
   H2O + N-methylhistamine + O2 → H+ + H2O2 + methylimidazole-acetaldehyde + NH3  (cytosol)
   Genes: AOC1 or MAOB or AOC3 or AOC2 or MAOA

7. MAR04431, EC 1.2.1.5
   H2O + methylimidazole-acetaldehyde + NAD+ → 2 H+ + methylimidazoleacetic acid + NADH  (cytosol)
   Genes: ALDH3B1 or ALDH3A1 or ALDH3B2 or ALDH1A3

8. MAR08783, EC 1.4.3.6, 1.4.3.21, 1.4.3.22
   H2O + histamine + O2 → H+ + H2O2 + imidazole-4-acetaldehyde + NH3  (cytosol)
   Genes: AOC1 or AOC3 or AOC2

9. MAR08784, EC 1.2.1.3
   H2O + imidazole-4-acetaldehyde + NAD+ → 2 H+ + imidazole-4-acetate + NADH  (cytosol)
   Genes: ALDH3A2 or ALDH2 or ALDH1B1 or ALDH9A1 or ALDH7A1

10. MAR04437, EC 4.3.1.3
   histidine → H+ + NH3 + urocanate  (cytosol)
   Genes: HAL
   Evidence: PMID 9432011

11. MAR04712, EC 4.2.1.49
   H2O + urocanate → 4-imidazolone-5-propanoate  (cytosol)
   Genes: UROC1
   Evidence: PMID 14702039 Closed in the default model.

12. MAR04660, EC 3.5.2.7
   4-imidazolone-5-propanoate + H2O → H+ + N-formimino-L-glutamate  (cytosol)
   Genes: AMDHD1
   Evidence: PMID 13739526, 13914653 Closed in the default model.

13. Formation of Methyl-Histidine, EC 2.1.1.-
   histidine + SAM ⇌ H+ + SAH + 3-Methylhistidine  (cytosol)
   Evidence: PMID 21962087

14. MAR05338, EC 2.3.1.199
   acetyl-CoA + S-[2-carboxy-1-(1H-imidazol-4-yl)ethyl]-L-cysteine → CoA + H+ + N-acetyl-S-[2-carboxy-1-(1H-imidazol-4-yl)ethyl]-L-cysteine  (cytosol)
   Genes: ELOVL5 or ELOVL1 or ELOVL4 or ELOVL3 or ELOVL7 or ELOVL6 or ELOVL2
   Evidence: PMID 8898873, 11669511 Closed in the default model.

15. MAR05339, EC 3.5.1.-
   H2O + N-acetyl-S-[2-carboxy-1-(1H-imidazol-4-yl)ethyl]-L-cysteine → acetate + S-[2-carboxy-1-(1H-imidazol-4-yl)ethyl]-L-cysteine  (cytosol)
   Genes: SIRT2 or SIRT6 or ACER3 or SIRT1 or SIRT5 or OARD1 or ACY3 or MACROD1 or NAAA or SIRT3 or NTAQ1 or NTAN1 or MACROD2 or SIRT7
   Evidence: PMID 11669511, 8898873 Closed in the default model.